D-Glutamine and D-glutamate metabolism in Edwardsiella tarda (strain EIB202)
Subsystem of Path2Models BMID000000140397, a genome-scale metabolic model of Edwardsiella tarda (strain EIB202). It holds 7 reactions and 10 genes.
The model assigns no subsystems; reactions are grouped by the KEGG pathway of their KEGG reaction, so a group may be only a fragment of its pathway. Arrows are two-way because the pipeline did not curate directions.

1. L-Glutamine amidohydrolase, EC 1.4.1.13, 1.4.7.1, 3.5.1.2, 3.5.1.38, 4.3.3.6, 6.3.5.4, 6.3.5.5
   H2O + L-glutamine zwitterion <-> NH4(+) + L-glutamate  (intracellular)
   Genes: ETAE_0268 or ETAE_2866 or ETAE_3493

2. L-Glutamate:NADP+ oxidoreductase (deaminating), EC 1.4.1.13, 1.4.1.2, 1.4.1.3, 1.4.1.4
   H2O + NADP(+) + L-glutamate <-> H(+) + NH4(+) + 2-oxoglutarate + NADPH  (intracellular)
   Genes: ETAE_3353 or ETAE_0526 or ETAE_0527 or ETAE_1238

3. L-glutamate:NAD+ oxidoreductase (deaminating), EC 1.4.1.2, 1.4.1.3, 1.4.1.4
   H2O + NAD(+) + L-glutamate <-> H(+) + NADH(2-) + NH4(+) + 2-oxoglutarate  (intracellular)
   Genes: ETAE_3353 or ETAE_0526 or ETAE_0527 or ETAE_1238

4. D-Glutamine amidohydrolase, EC 3.5.1.2, 3.5.1.35, 3.5.1.38
   NH4(+) + D-glutamate <-> D-glutamine + H2O  (intracellular)
   Genes: ETAE_0268 or ETAE_2866

5. glutamate racemase, EC 5.1.1.3
   L-glutamate <-> D-glutamate  (intracellular)
   Genes: ETAE_3466

6. UDP-N-acetylmuramoyl-L-alanine:D-glutamate ligase(ADP-forming), EC 6.3.2.9
   H(+) + ADP + phosphate + UDP-N-acetylmuramoyl-L-alanyl-D-glutamate(4-) <-> UDP-N-acetylmuramoyl-L-alaninate(3-) + ATP + D-glutamate  (intracellular)
   Genes: ETAE_0635

7. UDP-N-acetylmuramate:L-alanine ligase (ADP-forming), EC 6.3.2.8
   H(+) + UDP-N-acetylmuramoyl-L-alaninate(3-) + ADP + phosphate <-> ATP + L-alanine zwitterion + UDP-N-acetyl-alpha-D-muramate  (intracellular)
   Genes: ETAE_0638

Genes: ETAE_3353, ETAE_0526, ETAE_0527, ETAE_1238, ETAE_0268, ETAE_2866, ETAE_3493, ETAE_0638, ETAE_0635, ETAE_3466